# Biosynthesis of secondary metabolites - Halothece sp. PCC 7418 (part 1 of 3)
KEGG pathway hao01110
Organism: Halothece sp. PCC 7418 (Prokaryotes > Bacteria > Cyanobacteriota > Halothece)
The steps and any description are KEGG's general ones. This genome's genes are matched to them by orthology.
Class: Pathway map

[Tocopherol/tocotorienol biosynthesis, homogentisate + phytyl/geranylgeranyl-PP => tocopherol/tocotorienol (module M00112, complete in this genome)]
1. Phytyl diphosphate + Homogentisate <=> 2-Methyl-6-phytylquinol. Phytyl diphosphate + Homogentisate <=> 2-Methyl-6-phytylquinol + Diphosphate + CO2 (R07500, EC 2.5.1.115). Catalysed by homogentisate phytyltransferase / homogentisate geranylgeranyltransferase: PCC7418_1398.
2. 2-Methyl-6-phytylquinol <=> 2,3-Dimethyl-5-phytylquinol. 2-Methyl-6-phytylquinol + S-Adenosyl-L-methionine <=> 2,3-Dimethyl-5-phytylquinol + S-Adenosyl-L-homocysteine (R07501, EC 2.1.1.295). Catalysed by MPBQ/MSBQ methyltransferase: PCC7418_0287.
3. 2,3-Dimethyl-5-phytylquinol <=> gamma-Tocopherol (R07502, EC 5.5.1.24). Catalysed by tocopherol cyclase: PCC7418_3554.
4. gamma-Tocopherol <=> alpha-Tocopherol. S-Adenosyl-L-methionine + gamma-Tocopherol <=> S-Adenosyl-L-homocysteine + alpha-Tocopherol (R07236, EC 2.1.1.95). Catalysed by tocopherol O-methyltransferase: PCC7418_1397.
5. From the product of step 1: 2-Methyl-6-phytylquinol <=> delta-Tocopherol (R07503, EC 5.5.1.24). Catalysed by tocopherol cyclase: PCC7418_3554.
6. delta-Tocopherol <=> beta-Tocopherol. delta-Tocopherol + S-Adenosyl-L-methionine <=> beta-Tocopherol + S-Adenosyl-L-homocysteine (R07504, EC 2.1.1.95). Catalysed by tocopherol O-methyltransferase: PCC7418_1397.
7. From the substrate of step 1: Geranylgeranyl diphosphate + Homogentisate <=> 6-Geranylgeranyl-2-methylbenzene-1,4-diol. Geranylgeranyl diphosphate + Homogentisate <=> Diphosphate + 6-Geranylgeranyl-2-methylbenzene-1,4-diol + CO2 (R10708, EC 2.5.1.116). Catalysed by homogentisate phytyltransferase / homogentisate geranylgeranyltransferase: PCC7418_1398.
8. 6-Geranylgeranyl-2-methylbenzene-1,4-diol <=> 6-Geranylgeranyl-2,3-dimethylbenzene-1,4-diol. S-Adenosyl-L-methionine + 6-Geranylgeranyl-2-methylbenzene-1,4-diol <=> S-Adenosyl-L-homocysteine + 6-Geranylgeranyl-2,3-dimethylbenzene-1,4-diol (R10710, EC 2.1.1.295). Catalysed by MPBQ/MSBQ methyltransferase: PCC7418_0287.
9. 6-Geranylgeranyl-2,3-dimethylbenzene-1,4-diol <=> gamma-Tocotrienol. gamma-Tocotrienol <=> 6-Geranylgeranyl-2,3-dimethylbenzene-1,4-diol (R10624, EC 5.5.1.24). Catalysed by tocopherol cyclase: PCC7418_3554.
10. gamma-Tocotrienol <=> alpha-Tocotrienol. S-Adenosyl-L-methionine + gamma-Tocotrienol <=> S-Adenosyl-L-homocysteine + alpha-Tocotrienol (R10491, EC 2.1.1.95). Catalysed by tocopherol O-methyltransferase: PCC7418_1397.
11. From the product of step 7: 6-Geranylgeranyl-2-methylbenzene-1,4-diol <=> delta-Tocotrienol. delta-Tocotrienol <=> 6-Geranylgeranyl-2-methylbenzene-1,4-diol (R10623, EC 5.5.1.24). Catalysed by tocopherol cyclase: PCC7418_3554.
12. delta-Tocotrienol <=> beta-Tocotrienol. S-Adenosyl-L-methionine + delta-Tocotrienol <=> S-Adenosyl-L-homocysteine + beta-Tocotrienol (R10492, EC 2.1.1.95). Catalysed by tocopherol O-methyltransferase: PCC7418_1397.

[Heme biosynthesis, plants and bacteria, glutamate => heme (module M00121, complete in this genome)]
1. L-Glutamate <=> L-Glutamyl-tRNA(Glu). tRNA(Glu) + L-Glutamate + ATP <=> L-Glutamyl-tRNA(Glu) + Diphosphate + AMP (R05578, EC 6.1.1.17). Catalysed by glutamyl-tRNA synthetase: PCC7418_0579.
2. L-Glutamyl-tRNA(Glu) <=> (S)-4-Amino-5-oxopentanoate. L-Glutamyl-tRNA(Glu) + NADPH + H+ <=> (S)-4-Amino-5-oxopentanoate + tRNA(Glu) + NADP+ (R04109, EC 1.2.1.70). Catalysed by glutamyl-tRNA reductase: PCC7418_2513.
3. (S)-4-Amino-5-oxopentanoate <=> 5-Aminolevulinate. 5-Aminolevulinate <=> (S)-4-Amino-5-oxopentanoate (R02272, EC 5.4.3.8). Catalysed by glutamate-1-semialdehyde 2,1-aminomutase: PCC7418_2033.
4. 5-Aminolevulinate <=> Porphobilinogen. 2 5-Aminolevulinate <=> Porphobilinogen + 2 H2O (R00036, EC 4.2.1.24). Catalysed by porphobilinogen synthase: PCC7418_1244.
5. Porphobilinogen <=> Hydroxymethylbilane. 4 Porphobilinogen + H2O <=> Hydroxymethylbilane + 4 Ammonia (R00084, EC 2.5.1.61). Catalysed by hydroxymethylbilane synthase: PCC7418_2654.
6. Hydroxymethylbilane <=> Uroporphyrinogen III. Hydroxymethylbilane <=> Uroporphyrinogen III + H2O (R03165, EC 4.2.1.75). Catalysed by uroporphyrinogen-III synthase: PCC7418_0324.
7. Uroporphyrinogen III <=> Coproporphyrinogen III. Uroporphyrinogen III <=> Coproporphyrinogen III + 4 CO2 (R03197, EC 4.1.1.37). Catalysed by uroporphyrinogen decarboxylase: PCC7418_1992.
8. Coproporphyrinogen III <=> Protoporphyrinogen IX. Coproporphyrinogen III + Oxygen <=> Protoporphyrinogen IX + 2 CO2 + 2 H2O (R03220, EC 1.3.3.3). Catalysed by coproporphyrinogen III oxidase: PCC7418_0865. Alternatively: Coproporphyrinogen III + 2 S-Adenosyl-L-methionine <=> Protoporphyrinogen IX + 2 CO2 + 2 L-Methionine + 2 5'-Deoxyadenosine (R06895, EC 1.3.98.3). Catalysed by oxygen-independent coproporphyrinogen III oxidase: PCC7418_1708.
9. Protoporphyrinogen IX <=> Protoporphyrin. Protoporphyrinogen IX + 3 Oxygen <=> Protoporphyrin + 3 Hydrogen peroxide (R03222, EC 1.3.3.4). Catalysed by protoporphyrinogen/coproporphyrinogen III oxidase: PCC7418_0834.
10. Protoporphyrin <=> Heme. Protoporphyrin + Fe2+ <=> Heme + 2 H+ (R00310, EC 4.98.1.1). Catalysed by protoporphyrin/coproporphyrin ferrochelatase: PCC7418_0219, PCC7418_1345.

[Lycopene biosynthesis, geranylgeranyl-PP => lycopene (module M00097, complete in this genome)]
1. Geranylgeranyl diphosphate <=> Prephytoene diphosphate. 2 Geranylgeranyl diphosphate <=> Diphosphate + Prephytoene diphosphate (R02065, EC 2.5.1.32). Catalysed by 15-cis-phytoene synthase: PCC7418_3681.
2. Prephytoene diphosphate <=> 15-cis-Phytoene. Prephytoene diphosphate <=> Diphosphate + 15-cis-Phytoene (R04218, EC 2.5.1.32). Catalysed by 15-cis-phytoene synthase: PCC7418_3681.
3. 15-cis-Phytoene <=> 15,9'-dicis-Phytofluene. 15-cis-Phytoene + Plastoquinone <=> 15,9'-dicis-Phytofluene + Plastoquinol (R09653, EC 1.3.5.5). Catalysed by 15-cis-phytoene desaturase: PCC7418_3680.
4. 15,9'-dicis-Phytofluene <=> 9,15,9'-tricis-zeta-Carotene. 15,9'-dicis-Phytofluene + Plastoquinone <=> 9,15,9'-tricis-zeta-Carotene + Plastoquinol (R09654, EC 1.3.5.5). Catalysed by 15-cis-phytoene desaturase: PCC7418_3680.
5. 9,15,9'-tricis-zeta-Carotene <=> 9,9'-dicis-zeta-Carotene (R09655, EC 5.2.1.12). Catalysed by zeta-carotene isomerase: PCC7418_2737.
6. 9,9'-dicis-zeta-Carotene <=> 7,9,9'-tricis-Neurosporene. 9,9'-dicis-zeta-Carotene + Quinone <=> 7,9,9'-tricis-Neurosporene + Hydroquinone (R09656, EC 1.3.5.6). Catalysed by zeta-carotene desaturase: PCC7418_2975.
7. 7,9,9'-tricis-Neurosporene <=> 7,9,7',9'-tetracis-Lycopene. 7,9,9'-tricis-Neurosporene + Quinone <=> 7,9,7',9'-tetracis-Lycopene + Hydroquinone (R09658, EC 1.3.5.6). Catalysed by zeta-carotene desaturase: PCC7418_2975.
8. 7,9,7',9'-tetracis-Lycopene <=> Lycopene (R07512, EC 5.2.1.13). Catalysed by prolycopene isomerase: PCC7418_3748.
9. From the product of step 2: 15-cis-Phytoene <=> all-trans-Phytofluene. Reaction R09692. No gene is listed for this step.
10. all-trans-Phytofluene <=> all-trans-zeta-Carotene. all-trans-Phytofluene + Acceptor <=> all-trans-zeta-Carotene + Reduced acceptor (R04787, EC 1.3.5.5). Catalysed by 15-cis-phytoene desaturase: PCC7418_3680.
11. all-trans-zeta-Carotene <=> all-trans-Neurosporene. all-trans-zeta-Carotene + Reduced acceptor + Oxygen <=> all-trans-Neurosporene + 2 H2O + Acceptor (R04798, EC 1.3.5.6). Catalysed by zeta-carotene desaturase: PCC7418_2975.
12. all-trans-Neurosporene <=> Lycopene. all-trans-Neurosporene + Reduced acceptor + Oxygen <=> Lycopene + Acceptor + 2 H2O (R04800, EC 1.3.5.6). Catalysed by zeta-carotene desaturase: PCC7418_2975.

[Valine/isoleucine biosynthesis, pyruvate => valine / 2-oxobutanoate => isoleucine (module M00019, complete in this genome)]
1. Pyruvate <=> (S)-2-Acetolactate. (S)-2-Acetolactate + CO2 <=> 2 Pyruvate (R00226, EC 2.2.1.6). Catalysed by acetolactate synthase I/II/III large subunit: PCC7418_2706, PCC7418_3486; acetolactate synthase I/III small subunit: PCC7418_3762.
2. (S)-2-Acetolactate <=> 3-Hydroxy-3-methyl-2-oxobutanoic acid (R05071, EC 1.1.1.86). Catalysed by ketol-acid reductoisomerase: PCC7418_0093.
3. 3-Hydroxy-3-methyl-2-oxobutanoic acid <=> (R)-2,3-Dihydroxy-3-methylbutanoate. (R)-2,3-Dihydroxy-3-methylbutanoate + NADP+ <=> 3-Hydroxy-3-methyl-2-oxobutanoic acid + NADPH + H+ (R04440, EC 1.1.1.86). Catalysed by ketol-acid reductoisomerase: PCC7418_0093.
- Alternative to steps 2-3: (S)-2-Acetolactate => (R)-2,3-Dihydroxy-3-methylbutanoate. (R)-2,3-Dihydroxy-3-methylbutanoate + NADP+ <=> (S)-2-Acetolactate + NADPH + H+ (R04439, EC 1.1.1.86). Catalysed by ketol-acid reductoisomerase: PCC7418_0093.
4. (R)-2,3-Dihydroxy-3-methylbutanoate <=> 3-Methyl-2-oxobutanoic acid. (R)-2,3-Dihydroxy-3-methylbutanoate <=> 3-Methyl-2-oxobutanoic acid + H2O (R04441, EC 4.2.1.9). Catalysed by dihydroxy-acid dehydratase: PCC7418_1767.
5. 3-Methyl-2-oxobutanoic acid <=> L-Valine. L-Valine + 2-Oxoglutarate <=> 3-Methyl-2-oxobutanoic acid + L-Glutamate (R01214, EC 2.6.1.42). Catalysed by branched-chain amino acid aminotransferase: PCC7418_0763.
6. New starting compound: 2-Oxobutanoate <=> (S)-2-Aceto-2-hydroxybutanoate. Pyruvate + 2-Oxobutanoate <=> (S)-2-Aceto-2-hydroxybutanoate + CO2 (R08648, EC 2.2.1.6). Catalysed by acetolactate synthase I/II/III large subunit: PCC7418_2706, PCC7418_3486; acetolactate synthase I/III small subunit: PCC7418_3762.
7. (S)-2-Aceto-2-hydroxybutanoate <=> (R)-3-Hydroxy-3-methyl-2-oxopentanoate (R05069, EC 1.1.1.86). Catalysed by ketol-acid reductoisomerase: PCC7418_0093.
8. (R)-3-Hydroxy-3-methyl-2-oxopentanoate <=> (R)-2,3-Dihydroxy-3-methylpentanoate. (R)-2,3-Dihydroxy-3-methylpentanoate + NADP+ <=> (R)-3-Hydroxy-3-methyl-2-oxopentanoate + NADPH + H+ (R05068, EC 1.1.1.86). Catalysed by ketol-acid reductoisomerase: PCC7418_0093.
9. (R)-2,3-Dihydroxy-3-methylpentanoate <=> (S)-3-Methyl-2-oxopentanoic acid. (R)-2,3-Dihydroxy-3-methylpentanoate <=> (S)-3-Methyl-2-oxopentanoic acid + H2O (R05070, EC 4.2.1.9). Catalysed by dihydroxy-acid dehydratase: PCC7418_1767.
10. (S)-3-Methyl-2-oxopentanoic acid <=> L-Isoleucine. L-Isoleucine + 2-Oxoglutarate <=> (S)-3-Methyl-2-oxopentanoic acid + L-Glutamate (R02199, EC 2.6.1.42). Catalysed by branched-chain amino acid aminotransferase: PCC7418_0763.

[Lysine biosynthesis, DAP aminotransferase pathway, aspartate => lysine (module M00527, complete in this genome)]
1. L-Aspartate <=> 4-Phospho-L-aspartate. ATP + L-Aspartate <=> ADP + 4-Phospho-L-aspartate (R00480, EC 2.7.2.4). Catalysed by aspartate kinase: PCC7418_1848.
2. 4-Phospho-L-aspartate <=> L-Aspartate 4-semialdehyde. L-Aspartate 4-semialdehyde + Orthophosphate + NADP+ <=> 4-Phospho-L-aspartate + NADPH + H+ (R02291, EC 1.2.1.11). Catalysed by aspartate-semialdehyde dehydrogenase: PCC7418_3373.
3. L-Aspartate 4-semialdehyde <=> (2S,4S)-4-Hydroxy-2,3,4,5-tetrahydrodipicolinate. L-Aspartate 4-semialdehyde + Pyruvate <=> (2S,4S)-4-Hydroxy-2,3,4,5-tetrahydrodipicolinate + H2O (R10147, EC 4.3.3.7). Catalysed by 4-hydroxy-tetrahydrodipicolinate synthase: PCC7418_3372.
4. (2S,4S)-4-Hydroxy-2,3,4,5-tetrahydrodipicolinate <=> 2,3,4,5-Tetrahydrodipicolinate. 2,3,4,5-Tetrahydrodipicolinate + NAD+ + H2O <=> (2S,4S)-4-Hydroxy-2,3,4,5-tetrahydrodipicolinate + NADH + H+ (R04198, EC 1.17.1.8). Catalysed by 4-hydroxy-tetrahydrodipicolinate reductase: PCC7418_0503. Alternatively: 2,3,4,5-Tetrahydrodipicolinate + NADP+ + H2O <=> (2S,4S)-4-Hydroxy-2,3,4,5-tetrahydrodipicolinate + NADPH + H+ (R04199, EC 1.17.1.8). Catalysed by 4-hydroxy-tetrahydrodipicolinate reductase: PCC7418_0503.
5. 2,3,4,5-Tetrahydrodipicolinate <=> LL-2,6-Diaminoheptanedioate. LL-2,6-Diaminoheptanedioate + 2-Oxoglutarate <=> 2,3,4,5-Tetrahydrodipicolinate + L-Glutamate + H2O (R07613, EC 2.6.1.83). Catalysed by LL-diaminopimelate aminotransferase: PCC7418_2518, PCC7418_3172, PCC7418_3360.
6. LL-2,6-Diaminoheptanedioate <=> meso-2,6-Diaminoheptanedioate (R02735, EC 5.1.1.7). Catalysed by diaminopimelate epimerase: PCC7418_3517.
7. meso-2,6-Diaminoheptanedioate <=> L-Lysine. meso-2,6-Diaminoheptanedioate <=> L-Lysine + CO2 (R00451, EC 4.1.1.20). Catalysed by diaminopimelate decarboxylase: PCC7418_0103, PCC7418_1040.

[Tryptophan biosynthesis, chorismate => tryptophan (module M00023, complete in this genome)]
1. Chorismate <=> Anthranilate. Chorismate + Ammonia <=> Anthranilate + Pyruvate + H2O (R00985, EC 4.1.3.27). Catalysed by anthranilate synthase component I: PCC7418_2325; anthranilate synthase component II: PCC7418_0580. Alternatively: Chorismate + L-Glutamine <=> Anthranilate + Pyruvate + L-Glutamate (R00986, EC 4.1.3.27). Catalysed by anthranilate synthase component I: PCC7418_2325; anthranilate synthase component II: PCC7418_0580.
2. Anthranilate <=> N-(5-Phospho-D-ribosyl)anthranilate. N-(5-Phospho-D-ribosyl)anthranilate + Diphosphate <=> Anthranilate + 5-Phospho-alpha-D-ribose 1-diphosphate (R01073, EC 2.4.2.18). Catalysed by anthranilate phosphoribosyltransferase: PCC7418_2065.
3. N-(5-Phospho-D-ribosyl)anthranilate <=> 1-(2-Carboxyphenylamino)-1-deoxy-D-ribulose 5-phosphate (R03509, EC 5.3.1.24). Catalysed by phosphoribosylanthranilate isomerase: PCC7418_1524.
4. 1-(2-Carboxyphenylamino)-1-deoxy-D-ribulose 5-phosphate <=> Indoleglycerol phosphate. 1-(2-Carboxyphenylamino)-1-deoxy-D-ribulose 5-phosphate <=> Indoleglycerol phosphate + CO2 + H2O (R03508, EC 4.1.1.48). Catalysed by indole-3-glycerol phosphate synthase: PCC7418_3468.
5. Indoleglycerol phosphate <=> L-Tryptophan. L-Serine + Indoleglycerol phosphate <=> L-Tryptophan + D-Glyceraldehyde 3-phosphate + H2O (R02722, EC 4.2.1.20). Catalysed by tryptophan synthase alpha chain: PCC7418_1570; tryptophan synthase beta chain: PCC7418_2432.

[Threonine biosynthesis, aspartate => homoserine => threonine (module M00018, complete in this genome)]
1. L-Aspartate <=> 4-Phospho-L-aspartate. Reaction R00480 (PCC7418_1848), as in step 1 of module M00527.
2. 4-Phospho-L-aspartate <=> L-Aspartate 4-semialdehyde. Reaction R02291 (PCC7418_3373), as in step 2 of module M00527.
3. L-Aspartate 4-semialdehyde <=> L-Homoserine. L-Homoserine + NAD+ <=> L-Aspartate 4-semialdehyde + NADH + H+ (R01773, EC 1.1.1.3). Catalysed by homoserine dehydrogenase: PCC7418_1573. Alternatively: L-Homoserine + NADP+ <=> L-Aspartate 4-semialdehyde + NADPH + H+ (R01775, EC 1.1.1.3). Catalysed by homoserine dehydrogenase: PCC7418_1573.
4. L-Homoserine <=> O-Phospho-L-homoserine. ATP + L-Homoserine <=> ADP + O-Phospho-L-homoserine (R01771, EC 2.7.1.39). Catalysed by homoserine kinase: PCC7418_3524.
5. O-Phospho-L-homoserine <=> L-Threonine. O-Phospho-L-homoserine + H2O <=> L-Threonine + Orthophosphate (R01466, EC 4.2.3.1). Catalysed by threonine synthase: PCC7418_3257, PCC7418_3824.

[Leucine biosynthesis, 2-oxoisovalerate => 2-oxoisocaproate (module M00432, complete in this genome)]
1. 3-Methyl-2-oxobutanoic acid + Acetyl-CoA <=> alpha-Isopropylmalate. alpha-Isopropylmalate + CoA <=> Acetyl-CoA + 3-Methyl-2-oxobutanoic acid + H2O (R01213, EC 2.3.3.13). Catalysed by 2-isopropylmalate synthase: PCC7418_2181, PCC7418_3243.
2. alpha-Isopropylmalate <=> (2R,3S)-3-Isopropylmalate. alpha-Isopropylmalate <=> 2-Isopropylmaleate + H2O (R03968, EC 4.2.1.33). Catalysed by 3-isopropylmalate/(R)-2-methylmalate dehydratase large subunit: PCC7418_3114; 3-isopropylmalate/(R)-2-methylmalate dehydratase small subunit: PCC7418_3113. Then: (2R,3S)-3-Isopropylmalate <=> 2-Isopropylmaleate + H2O (R04001, EC 4.2.1.33). Catalysed by 3-isopropylmalate/(R)-2-methylmalate dehydratase large subunit: PCC7418_3114; 3-isopropylmalate/(R)-2-methylmalate dehydratase small subunit: PCC7418_3113.
3. (2R,3S)-3-Isopropylmalate => 4-Methyl-2-oxopentanoate. (2R,3S)-3-Isopropylmalate + NAD+ <=> (2S)-2-Isopropyl-3-oxosuccinate + NADH + H+ (R04426, EC 1.1.1.85). Catalysed by 3-isopropylmalate dehydrogenase: PCC7418_0357. Then: 4-Methyl-2-oxopentanoate + CO2 <=> (2S)-2-Isopropyl-3-oxosuccinate (R01652). Non-enzymatic.

[dTDP-L-Rha biosynthesis, Glc-1P => dTDP-L-Rha (module M00793, complete in this genome)]
1. D-Glucose 1-phosphate <=> dTDP-glucose. dTTP + D-Glucose 1-phosphate <=> Diphosphate + dTDP-glucose (R02328, EC 2.7.7.24). Catalysed by glucose-1-phosphate thymidylyltransferase: PCC7418_0376, PCC7418_3294.
2. dTDP-glucose <=> dTDP-4-oxo-6-deoxy-D-glucose. dTDP-glucose <=> dTDP-4-oxo-6-deoxy-D-glucose + H2O (R06513, EC 4.2.1.46). Catalysed by dTDP-glucose 4,6-dehydratase: PCC7418_1369.
3. dTDP-4-oxo-6-deoxy-D-glucose <=> dTDP-4-dehydro-beta-L-rhamnose (R06514, EC 5.1.3.13). Catalysed by dTDP-4-dehydrorhamnose 3,5-epimerase: PCC7418_0374, PCC7418_3296.
4. dTDP-4-dehydro-beta-L-rhamnose <=> dTDP-L-rhamnose. dTDP-L-rhamnose + NADP+ <=> dTDP-4-dehydro-beta-L-rhamnose + NADPH + H+ (R02777, EC 1.1.1.133). Catalysed by dTDP-4-dehydrorhamnose reductase: PCC7418_0375, PCC7418_3295.

[Zeaxanthin biosynthesis, lycopene => beta-carotene => zeaxanthin (module M01045, complete in this genome)]
1. Lycopene <=> gamma-Carotene (R05341, EC 5.5.1.19). Catalysed by lycopene cyclase CruA: PCC7418_3475; lycopene cyclase CruP: PCC7418_2321.
2. gamma-Carotene <=> beta-Carotene (R03824, EC 5.5.1.19). Catalysed by lycopene cyclase CruA: PCC7418_3475; lycopene cyclase CruP: PCC7418_2321.
3. beta-Carotene <=> beta-Cryptoxanthin. beta-Carotene + 2 Reduced ferredoxin + H+ + Oxygen <=> beta-Cryptoxanthin + 2 Oxidized ferredoxin + H2O (R07558, EC 1.14.13.-). Catalysed by beta-carotene hydroxylase: PCC7418_3737.
4. beta-Cryptoxanthin <=> Zeaxanthin. beta-Cryptoxanthin + 2 Reduced ferredoxin + H+ + Oxygen <=> Zeaxanthin + 2 Oxidized ferredoxin + H2O (R07559, EC 1.14.13.-). Catalysed by beta-carotene hydroxylase: PCC7418_3737.

[Cysteine biosynthesis, serine => cysteine (module M00021, complete in this genome)]
1. L-Serine <=> O-Acetyl-L-serine. L-Serine + Acetyl-CoA <=> O-Acetyl-L-serine + CoA (R00586, EC 2.3.1.30). Catalysed by serine O-acetyltransferase: PCC7418_1780, PCC7418_2102.
2. O-Acetyl-L-serine + Hydrogen sulfide <=> L-Cysteine. O-Acetyl-L-serine + Hydrogen sulfide <=> L-Cysteine + Acetate (R00897, EC 2.5.1.47). Catalysed by cysteine synthase: PCC7418_0968, PCC7418_1401, PCC7418_1772.

[Histidine biosynthesis, PRPP => histidine (module M00026, partly present)]
1. 5-Phospho-alpha-D-ribose 1-diphosphate <=> 1-(5-Phospho-D-ribosyl)-ATP. 1-(5-Phospho-D-ribosyl)-ATP + Diphosphate <=> ATP + 5-Phospho-alpha-D-ribose 1-diphosphate (R01071, EC 2.4.2.17). Catalysed by ATP phosphoribosyltransferase: PCC7418_0545; ATP phosphoribosyltransferase regulatory subunit: PCC7418_1652.
2. 1-(5-Phospho-D-ribosyl)-ATP <=> Phosphoribosyl-AMP. 1-(5-Phospho-D-ribosyl)-ATP + H2O <=> Phosphoribosyl-AMP + Diphosphate (R04035, EC 3.6.1.31). Catalysed by phosphoribosyl-AMP cyclohydrolase / phosphoribosyl-ATP pyrophosphohydrolase: PCC7418_2100.
3. Phosphoribosyl-AMP <=> 5-(5-Phospho-D-ribosylaminoformimino)-1-(5-phosphoribosyl)-imidazole-4-carboxamide. Phosphoribosyl-AMP + H2O <=> 5-(5-Phospho-D-ribosylaminoformimino)-1-(5-phosphoribosyl)-imidazole-4-carboxamide (R04037, EC 3.5.4.19). Catalysed by phosphoribosyl-AMP cyclohydrolase / phosphoribosyl-ATP pyrophosphohydrolase: PCC7418_2100.
4. 5-(5-Phospho-D-ribosylaminoformimino)-1-(5-phosphoribosyl)-imidazole-4-carboxamide <=> N-(5'-Phospho-D-1'-ribulosylformimino)-5-amino-1-(5''-phospho-D-ribosyl)-4-imidazolecarboxamide (R04640, EC 5.3.1.16). Catalysed by phosphoribosylformimino-5-aminoimidazole carboxamide ribotide isomerase: PCC7418_2107.
5. N-(5'-Phospho-D-1'-ribulosylformimino)-5-amino-1-(5''-phospho-D-ribosyl)-4-imidazolecarboxamide <=> D-erythro-1-(Imidazol-4-yl)glycerol 3-phosphate. N-(5'-Phospho-D-1'-ribulosylformimino)-5-amino-1-(5''-phospho-D-ribosyl)-4-imidazolecarboxamide + L-Glutamine <=> D-erythro-1-(Imidazol-4-yl)glycerol 3-phosphate + 1-(5'-Phosphoribosyl)-5-amino-4-imidazolecarboxamide + L-Glutamate (R04558, EC 4.3.2.10). Catalysed by imidazole glycerol-phosphate synthase subunit HisF: PCC7418_2185; imidazole glycerol-phosphate synthase subunit HisH: PCC7418_2207.
6. D-erythro-1-(Imidazol-4-yl)glycerol 3-phosphate <=> 3-(Imidazol-4-yl)-2-oxopropyl phosphate. D-erythro-1-(Imidazol-4-yl)glycerol 3-phosphate <=> 3-(Imidazol-4-yl)-2-oxopropyl phosphate + H2O (R03457, EC 4.2.1.19). Catalysed by imidazoleglycerol-phosphate dehydratase: PCC7418_2957.
7. 3-(Imidazol-4-yl)-2-oxopropyl phosphate <=> L-Histidinol phosphate. L-Histidinol phosphate + 2-Oxoglutarate <=> 3-(Imidazol-4-yl)-2-oxopropyl phosphate + L-Glutamate (R03243, EC 2.6.1.9). Catalysed by histidinol-phosphate aminotransferase: PCC7418_2431.
8. L-Histidinol phosphate <=> L-Histidinol. Reaction R03013. No gene is listed for this step.
9. L-Histidinol <=> L-Histidinal. L-Histidinol + NAD+ <=> L-Histidinal + NADH + H+ (R03012, EC 1.1.1.23). Catalysed by histidinol dehydrogenase: PCC7418_2121.
10. L-Histidinal <=> L-Histidine. L-Histidinal + H2O + NAD+ <=> L-Histidine + NADH + H+ (R01163, EC 1.1.1.23). Catalysed by histidinol dehydrogenase: PCC7418_2121.

[Phylloquinone biosynthesis, chorismate (+ phytyl-PP) => phylloquinol (module M00932, partly present)]
1. Chorismate <=> Isochorismate (R01717, EC 5.4.4.2). Catalysed by menaquinone-specific isochorismate synthase: PCC7418_1613.
2. Isochorismate <=> 2-Succinyl-5-enolpyruvyl-6-hydroxy-3-cyclohexene-1-carboxylate. Isochorismate + 2-Oxoglutarate <=> 2-Succinyl-5-enolpyruvyl-6-hydroxy-3-cyclohexene-1-carboxylate + CO2 (R08165, EC 2.2.1.9). Catalysed by 2-succinyl-5-enolpyruvyl-6-hydroxy-3-cyclohexene-1-carboxylate synthase: PCC7418_3598.
3. 2-Succinyl-5-enolpyruvyl-6-hydroxy-3-cyclohexene-1-carboxylate <=> (1R,6R)-6-Hydroxy-2-succinylcyclohexa-2,4-diene-1-carboxylate. Reaction R08166. No gene is listed for this step.
4. (1R,6R)-6-Hydroxy-2-succinylcyclohexa-2,4-diene-1-carboxylate <=> 2-Succinylbenzoate. 2-Succinylbenzoate + H2O <=> (1R,6R)-6-Hydroxy-2-succinylcyclohexa-2,4-diene-1-carboxylate (R04031, EC 4.2.1.113). Catalysed by o-succinylbenzoate synthase: PCC7418_2968.
5. 2-Succinylbenzoate <=> 2-Succinylbenzoyl-CoA. ATP + 2-Succinylbenzoate + CoA <=> AMP + Diphosphate + 2-Succinylbenzoyl-CoA (R04030, EC 6.2.1.26). Catalysed by o-succinylbenzoate---CoA ligase: PCC7418_1443.
6. 2-Succinylbenzoyl-CoA <=> 1,4-Dihydroxy-2-naphthoyl-CoA. 2-Succinylbenzoyl-CoA <=> 1,4-Dihydroxy-2-naphthoyl-CoA + H2O (R07263, EC 4.1.3.36). Catalysed by naphthoate synthase: PCC7418_3192.
7. 1,4-Dihydroxy-2-naphthoyl-CoA <=> 1,4-Dihydroxy-2-naphthoate. 1,4-Dihydroxy-2-naphthoyl-CoA + H2O <=> 1,4-Dihydroxy-2-naphthoate + CoA (R07262, EC 3.1.2.28). Catalysed by 1,4-dihydroxy-2-naphthoyl-CoA hydrolase: PCC7418_0186.
8. 1,4-Dihydroxy-2-naphthoate => 2-Carboxy-1,4-naphthoquinone. Reaction R12254. No gene is listed for this step.
9. 2-Carboxy-1,4-naphthoquinone + Phytyl diphosphate <=> 2-Phytyl-1,4-naphthoquinone. Phytyl diphosphate + 2-Carboxy-1,4-naphthoquinone <=> 2-Phytyl-1,4-naphthoquinone + Diphosphate + CO2 (R12255, EC 2.5.1.130). Catalysed by 2-carboxy-1,4-naphthoquinone phytyltransferase: PCC7418_1612.
10. 2-Phytyl-1,4-naphthoquinone <=> Demethylphylloquinol. 2-Phytyl-1,4-naphthoquinone + NADPH + H+ <=> Demethylphylloquinol + NADP+ (R11061, EC 1.6.5.12). Catalysed by demethylphylloquinone reductase: PCC7418_2212.
11. Demethylphylloquinol <=> Phylloquinol. Demethylphylloquinol + S-Adenosyl-L-methionine <=> Phylloquinol + S-Adenosyl-L-homocysteine (R04994, EC 2.1.1.329). Catalysed by demethylphylloquinol methyltransferase: PCC7418_0313.

[Riboflavin biosynthesis, plants and bacteria, GTP => riboflavin/FMN/FAD (module M00125, partly present)]
1. GTP <=> 2,5-Diamino-6-(5-phospho-D-ribosylamino)pyrimidin-4(3H)-one. GTP + 4 H2O <=> Formate + 2,5-Diamino-6-(5-phospho-D-ribosylamino)pyrimidin-4(3H)-one + 2 Orthophosphate (R00425, EC 3.5.4.25). Catalysed by 3,4-dihydroxy 2-butanone 4-phosphate synthase / GTP cyclohydrolase II: PCC7418_3711.
2. 2,5-Diamino-6-(5-phospho-D-ribosylamino)pyrimidin-4(3H)-one <=> 5-Amino-6-(5'-phosphoribosylamino)uracil. 2,5-Diamino-6-(5-phospho-D-ribosylamino)pyrimidin-4(3H)-one + H2O <=> 5-Amino-6-(5'-phosphoribosylamino)uracil + Ammonia (R03459, EC 3.5.4.26). Catalysed by diaminohydroxyphosphoribosylaminopyrimidine deaminase / 5-amino-6-(5-phosphoribosylamino)uracil reductase: PCC7418_3130.
3. 5-Amino-6-(5'-phosphoribosylamino)uracil <=> 5-Amino-6-(5'-phospho-D-ribitylamino)uracil. 5-Amino-6-(5'-phospho-D-ribitylamino)uracil + NADP+ <=> 5-Amino-6-(5'-phosphoribosylamino)uracil + NADPH + H+ (R03458, EC 1.1.1.193). Catalysed by diaminohydroxyphosphoribosylaminopyrimidine deaminase / 5-amino-6-(5-phosphoribosylamino)uracil reductase: PCC7418_3130.
4. 5-Amino-6-(5'-phospho-D-ribitylamino)uracil <=> 5-Amino-6-(1-D-ribitylamino)uracil. Reaction R07280. No gene is listed for this step.
5. New starting compound: D-Ribulose 5-phosphate <=> L-3,4-Dihydroxybutan-2-one 4-phosphate. D-Ribulose 5-phosphate <=> L-3,4-Dihydroxybutan-2-one 4-phosphate + Formate (R07281, EC 4.1.99.12). Catalysed by 3,4-dihydroxy 2-butanone 4-phosphate synthase / GTP cyclohydrolase II: PCC7418_3711.
6. 5-Amino-6-(1-D-ribitylamino)uracil + L-3,4-Dihydroxybutan-2-one 4-phosphate <=> 6,7-Dimethyl-8-(D-ribityl)lumazine. 5-Amino-6-(1-D-ribitylamino)uracil + L-3,4-Dihydroxybutan-2-one 4-phosphate <=> 6,7-Dimethyl-8-(D-ribityl)lumazine + 2 H2O + Orthophosphate (R04457, EC 2.5.1.78). Catalysed by 6,7-dimethyl-8-ribityllumazine synthase: PCC7418_0735.
7. 6,7-Dimethyl-8-(D-ribityl)lumazine <=> Riboflavin. 2 6,7-Dimethyl-8-(D-ribityl)lumazine <=> Riboflavin + 5-Amino-6-(1-D-ribitylamino)uracil (R00066, EC 2.5.1.9). Catalysed by riboflavin synthase: PCC7418_1114.
8. Riboflavin <=> FMN. ATP + Riboflavin <=> ADP + FMN (R00549, EC 2.7.1.26). Catalysed by riboflavin kinase / FMN adenylyltransferase: PCC7418_3074.
9. FMN <=> FAD. ATP + FMN <=> Diphosphate + FAD (R00161, EC 2.7.7.2). Catalysed by riboflavin kinase / FMN adenylyltransferase: PCC7418_3074.
